# Biosynthesis of cofactors - Candidatus Hamiltonella defensa (Acyrthosiphon pisum)
KEGG pathway hde01240
Organism: Candidatus Hamiltonella defensa (Acyrthosiphon pisum) (Prokaryotes > Bacteria > Enterobacteria > Williamhamiltonella)
Projected from a reference pathway through KEGG orthologs, so not all of it need apply to this organism.
Class: Pathway map

Pimeloyl-ACP biosynthesis, BioC-BioH pathway, malonyl-ACP => pimeloyl-ACP (module M00572, complete in this genome):
(1) Malonyl-[acyl-carrier protein] => Malonyl-[acp] methyl ester. S-Adenosyl-L-methionine + Malonyl-[acyl-carrier protein] <=> S-Adenosyl-L-homocysteine + Malonyl-[acp] methyl ester (R09543, EC 2.1.1.197). Catalysed by malonyl-CoA O-methyltransferase: bioC (HDEF_1201).
(2) Malonyl-[acp] methyl ester => 3-Ketoglutaryl-[acp] methyl ester. Malonyl-[acp] methyl ester + Malonyl-[acyl-carrier protein] <=> 3-Ketoglutaryl-[acp] methyl ester + CO2 + Acyl-carrier protein (R10115, EC 2.3.1.179, 2.3.1.41). Catalysed by 3-oxoacyl-[acyl-carrier-protein] synthase I: fabB (HDEF_0092); 3-oxoacyl-[acyl-carrier-protein] synthase II: fabF (HDEF_0449).
(3) 3-Ketoglutaryl-[acp] methyl ester => 3-Hydroxyglutaryl-[acp] methyl ester. 3-Ketoglutaryl-[acp] methyl ester + NADPH + H+ <=> 3-Hydroxyglutaryl-[acp] methyl ester + NADP+ (R10116, EC 1.1.1.100). Catalysed by 3-oxoacyl-[acyl-carrier protein] reductase: fabG (HDEF_0447).
(4) 3-Hydroxyglutaryl-[acp] methyl ester => Enoylglutaryl-[acp] methyl ester. 3-Hydroxyglutaryl-[acp] methyl ester <=> Enoylglutaryl-[acp] methyl ester + H2O (R10117, EC 4.2.1.59). Catalysed by 3-hydroxyacyl-[acyl-carrier-protein] dehydratase: fabZ (HDEF_0589).
(5) Enoylglutaryl-[acp] methyl ester => Glutaryl-[acp] methyl ester. Enoylglutaryl-[acp] methyl ester + NADPH + H+ <=> Glutaryl-[acp] methyl ester + NADP+ (R10118, EC 1.3.1.10). Catalysed by enoyl-[acyl-carrier protein] reductase I: fabI (HDEF_2100).
(6) Glutaryl-[acp] methyl ester => 3-Ketopimeloyl-[acp] methyl ester. Glutaryl-[acp] methyl ester + Malonyl-[acyl-carrier protein] <=> 3-Ketopimeloyl-[acp] methyl ester + CO2 + Acyl-carrier protein (R10119, EC 2.3.1.179, 2.3.1.41). Catalysed by 3-oxoacyl-[acyl-carrier-protein] synthase I: fabB; 3-oxoacyl-[acyl-carrier-protein] synthase II: fabF.
(7) 3-Ketopimeloyl-[acp] methyl ester => 3-Hydroxypimeloyl-[acp] methyl ester. 3-Ketopimeloyl-[acp] methyl ester + NADPH + H+ <=> 3-Hydroxypimeloyl-[acp] methyl ester + NADP+ (R10120, EC 1.1.1.100). Catalysed by 3-oxoacyl-[acyl-carrier protein] reductase: fabG.
(8) 3-Hydroxypimeloyl-[acp] methyl ester => Enoylpimeloyl-[acp] methyl ester. 3-Hydroxypimeloyl-[acp] methyl ester <=> Enoylpimeloyl-[acp] methyl ester + H2O (R10121, EC 4.2.1.59). Catalysed by 3-hydroxyacyl-[acyl-carrier-protein] dehydratase: fabZ.
(9) Enoylpimeloyl-[acp] methyl ester => Pimeloyl-[acyl-carrier protein] methyl ester. Enoylpimeloyl-[acp] methyl ester + NADPH + H+ <=> Pimeloyl-[acyl-carrier protein] methyl ester + NADP+ (R10122, EC 1.3.1.10). Catalysed by enoyl-[acyl-carrier protein] reductase I: fabI.
(10) Pimeloyl-[acyl-carrier protein] methyl ester => Pimeloyl-[acyl-carrier protein]. Pimeloyl-[acyl-carrier protein] methyl ester + H2O <=> Pimeloyl-[acyl-carrier protein] + Methanol (R09725, EC 3.1.1.85). Catalysed by pimeloyl-[acyl-carrier protein] methyl ester esterase: bioH (HDEF_0547).

Ubiquinone biosynthesis, prokaryotes, chorismate (+ polyprenyl-PP) => ubiquinol (module M00117, complete in this genome):
(1) Chorismate <=> 4-Hydroxybenzoate. 4-Hydroxybenzoate + Pyruvate <=> Chorismate (R01302, EC 4.1.3.40). Catalysed by chorismate lyase: ubiC (HDEF_1632).
(2) 4-Hydroxybenzoate + all-trans-Polyprenyl diphosphate => 4-Hydroxy-3-polyprenylbenzoate. all-trans-Polyprenyl diphosphate + 4-Hydroxybenzoate <=> 4-Hydroxy-3-polyprenylbenzoate + Diphosphate (R05000, EC 2.5.1.39). Catalysed by 4-hydroxybenzoate polyprenyltransferase: ubiA (HDEF_1631).
(3) 4-Hydroxy-3-polyprenylbenzoate => 2-Polyprenylphenol. 2-Polyprenylphenol + CO2 <=> 4-Hydroxy-3-polyprenylbenzoate (R04985, EC 4.1.1.98). Catalysed by 4-hydroxy-3-polyprenylbenzoate decarboxylase: ubiD (HDEF_2109); flavin prenyltransferase: ubiX (HDEF_0789).
(4) 2-Polyprenylphenol => 2-Polyprenyl-6-hydroxyphenol. 2-Polyprenylphenol + NADPH + H+ + Oxygen <=> 2-Polyprenyl-6-hydroxyphenol + NADP+ + H2O (R08768, EC 1.14.13.240). Catalysed by 2-polyprenylphenol 6-hydroxylase: HDEF_2080.
(5) 2-Polyprenyl-6-hydroxyphenol => 2-Polyprenyl-6-methoxyphenol. 2-Polyprenyl-6-hydroxyphenol + S-Adenosyl-L-methionine <=> 2-Polyprenyl-6-methoxyphenol + S-Adenosyl-L-homocysteine (R08769, EC 2.1.1.222). Catalysed by 2-polyprenyl-6-hydroxyphenyl methylase / 3-demethylubiquinone-9 3-methyltransferase: ubiG (HDEF_1517).
(6) 2-Polyprenyl-6-methoxyphenol => 2-Methoxy-6-all-trans-polyprenyl-1,4-benzoquinol. 2-Polyprenyl-6-methoxyphenol + Oxygen <=> 2-Methoxy-6-all-trans-polyprenyl-1,4-benzoquinol + H2O (R12658, EC 1.14.13.-). Catalysed by 2-octaprenyl-6-methoxyphenol hydroxylase: ubiH (HDEF_0027).
(7) 2-Methoxy-6-all-trans-polyprenyl-1,4-benzoquinol => 5-Methoxy-2-methyl-3-(all-trans-polyprenyl)benzene-1,4-diol. S-Adenosyl-L-methionine + 2-Methoxy-6-all-trans-polyprenyl-1,4-benzoquinol <=> S-Adenosyl-L-homocysteine + 5-Methoxy-2-methyl-3-(all-trans-polyprenyl)benzene-1,4-diol (R09737, EC 2.1.1.201). Catalysed by demethylmenaquinone methyltransferase / 2-methoxy-6-polyprenyl-1,4-benzoquinol methylase: ubiE (HDEF_1732).
(8) 5-Methoxy-2-methyl-3-(all-trans-polyprenyl)benzene-1,4-diol => 3-Demethylubiquinol. 5-Methoxy-2-methyl-3-(all-trans-polyprenyl)benzene-1,4-diol + Reduced acceptor + Oxygen <=> 3-Demethylubiquinol + Acceptor + H2O (R12067, EC 1.14.99.60). Catalysed by 3-demethoxyubiquinol 3-hydroxylase: ubiF (HDEF_0071).
(9) 3-Demethylubiquinol => Ubiquinol. S-Adenosyl-L-methionine + 3-Demethylubiquinol <=> S-Adenosyl-L-homocysteine + Ubiquinol (R12657, EC 2.1.1.64). Catalysed by 2-polyprenyl-6-hydroxyphenyl methylase / 3-demethylubiquinone-9 3-methyltransferase: ubiG.

Pyrimidine ribonucleotide biosynthesis, UMP => UDP/UTP,CDP/CTP (module M00052, complete in this genome):
(1) UMP <=> UDP. ATP + UMP <=> ADP + UDP (R00158, EC 2.7.4.22). Catalysed by uridylate kinase: pyrH (HDEF_1310).
(2) UDP <=> UTP. ATP + UDP <=> ADP + UTP (R00156, EC 2.7.4.6). Catalysed by nucleoside-diphosphate kinase: ndk (HDEF_0747).
(3) UTP => CTP. ATP + UTP + Ammonia <=> ADP + Orthophosphate + CTP (R00571, EC 6.3.4.2). Catalysed by CTP synthase: pyrG (HDEF_0765). Alternatively: ATP + UTP + L-Glutamine + H2O <=> ADP + Orthophosphate + CTP + L-Glutamate (R00573, EC 6.3.4.2). Catalysed by CTP synthase: pyrG.
(4) CTP <=> CDP. ATP + CDP <=> ADP + CTP (R00570, EC 2.7.4.6). Catalysed by nucleoside-diphosphate kinase: ndk.

NAD biosynthesis, aspartate => quinolinate => NAD (module M00115, complete in this genome):
(1) L-Aspartate => Iminoaspartate. L-Aspartate + Oxygen <=> Iminoaspartate + Hydrogen peroxide (R00481, EC 1.4.3.16). Catalysed by L-aspartate oxidase: nadB (HDEF_0526).
(2) Iminoaspartate => Quinolinate. Quinolinate + 2 H2O + Orthophosphate <=> Iminoaspartate + Glycerone phosphate (R04292, EC 2.5.1.72). Catalysed by quinolinate synthase: nadA (HDEF_1746).
(3) Quinolinate => Nicotinate D-ribonucleotide. Nicotinate D-ribonucleotide + Diphosphate + CO2 <=> Quinolinate + 5-Phospho-alpha-D-ribose 1-diphosphate (R03348, EC 2.4.2.19). Catalysed by nicotinate-nucleotide pyrophosphorylase (carboxylating): nadC (HDEF_1274).
(4) Nicotinate D-ribonucleotide => Deamino-NAD+. ATP + Nicotinate D-ribonucleotide <=> Diphosphate + Deamino-NAD+ (R03005, EC 2.7.7.18). Catalysed by nicotinate-nucleotide adenylyltransferase: nadD (HDEF_2041).
(5) Deamino-NAD+ => NAD+. ATP + Deamino-NAD+ + L-Glutamine + H2O <=> AMP + Diphosphate + NAD+ + L-Glutamate (R00257, EC 6.3.5.1). Catalysed by NAD+ synthase (glutamine-hydrolysing): nadE (HDEF_0212).

Coenzyme A biosynthesis, pantothenate => CoA (module M00120, complete in this genome):
(1) Pantothenate => D-4'-Phosphopantothenate. ATP + Pantothenate <=> ADP + D-4'-Phosphopantothenate (R03018, EC 2.7.1.33). Catalysed by type I pantothenate kinase: coaA (HDEF_1738).
(2) D-4'-Phosphopantothenate => (R)-4'-Phosphopantothenoyl-L-cysteine. CTP + D-4'-Phosphopantothenate + L-Cysteine <=> CMP + Diphosphate + (R)-4'-Phosphopantothenoyl-L-cysteine (R04231, EC 6.3.2.5). Catalysed by phosphopantothenoylcysteine decarboxylase / phosphopantothenate---cysteine ligase: dfp (HDEF_2317).
(3) (R)-4'-Phosphopantothenoyl-L-cysteine => Pantetheine 4'-phosphate. (R)-4'-Phosphopantothenoyl-L-cysteine <=> Pantetheine 4'-phosphate + CO2 (R03269, EC 4.1.1.36). Catalysed by phosphopantothenoylcysteine decarboxylase / phosphopantothenate---cysteine ligase: dfp.
(4) Pantetheine 4'-phosphate => Dephospho-CoA. ATP + Pantetheine 4'-phosphate <=> Diphosphate + Dephospho-CoA (R03035, EC 2.7.7.3). Catalysed by pantetheine-phosphate adenylyltransferase: coaD (HDEF_1812).
(5) Dephospho-CoA => CoA. ATP + Dephospho-CoA <=> ADP + CoA (R00130, EC 2.7.1.24). Catalysed by dephospho-CoA kinase: coaE (HDEF_0296).

Biotin biosynthesis, pimeloyl-ACP/CoA => biotin (module M00123, complete in this genome):
(1) Pimeloyl-[acyl-carrier protein] => 8-Amino-7-oxononanoate. Pimeloyl-[acyl-carrier protein] + L-Alanine <=> 8-Amino-7-oxononanoate + Acyl-carrier protein + CO2 (R10124, EC 2.3.1.47). Catalysed by 8-amino-7-oxononanoate synthase: bioF (HDEF_1202).
(2) New starting compound: Pimeloyl-CoA => 8-Amino-7-oxononanoate. Pimeloyl-CoA + L-Alanine <=> 8-Amino-7-oxononanoate + CoA + CO2 (R03210, EC 2.3.1.47). Catalysed by 8-amino-7-oxononanoate synthase: bioF.
(3) 8-Amino-7-oxononanoate => 7,8-Diaminononanoate. S-Adenosyl-L-methionine + 8-Amino-7-oxononanoate <=> S-Adenosyl-4-methylthio-2-oxobutanoate + 7,8-Diaminononanoate (R03231, EC 2.6.1.62). Catalysed by adenosylmethionine---8-amino-7-oxononanoate aminotransferase: bioA (HDEF_0279).
(4) 7,8-Diaminononanoate => Dethiobiotin. ATP + 7,8-Diaminononanoate + CO2 <=> ADP + Orthophosphate + Dethiobiotin (R03182, EC 6.3.3.3). Catalysed by dethiobiotin synthetase: bioD (HDEF_1200).
(5) Dethiobiotin => Biotin. Dethiobiotin + Sulfur donor + 2 S-Adenosyl-L-methionine + 2 e- + 2 H+ <=> Biotin + 2 L-Methionine + 2 5'-Deoxyadenosine (R01078, EC 2.8.1.6). Catalysed by biotin synthase: bioB (HDEF_1203).

Adenine ribonucleotide biosynthesis, IMP => ADP,ATP (module M00049, complete in this genome):
(1) IMP => N6-(1,2-Dicarboxyethyl)-AMP. GTP + IMP + L-Aspartate <=> GDP + Orthophosphate + N6-(1,2-Dicarboxyethyl)-AMP (R01135, EC 6.3.4.4). Catalysed by adenylosuccinate synthase: purA (HDEF_0302).
(2) N6-(1,2-Dicarboxyethyl)-AMP => AMP. N6-(1,2-Dicarboxyethyl)-AMP <=> Fumarate + AMP (R01083, EC 4.3.2.2). Catalysed by adenylosuccinate lyase: purB (HDEF_0557).
(3) AMP => ADP. ATP + AMP <=> 2 ADP (R00127, EC 2.7.4.3). Catalysed by adenylate kinase: adk (HDEF_2095).
(4) ADP => ATP. ATP + NDP <=> ADP + Nucleoside triphosphate (R00331, EC 2.7.4.6). Catalysed by nucleoside-diphosphate kinase: ndk.

Lipoic acid biosynthesis, plants and bacteria, octanoyl-ACP => dihydrolipoyl-E2/H (module M00881, complete in this genome):
(1) Octanoyl-[acp] => [Lipoyl-carrier protein E2]-N6-octanoyl-L-lysine. Octanoyl-[acp] + Lipoyl-carrier protein E2 <=> [Lipoyl-carrier protein E2]-N6-octanoyl-L-lysine + Acyl-carrier protein (R12427, EC 2.3.1.181). Catalysed by lipoyl(octanoyl) transferase: lipB (HDEF_0676).
(2) [Lipoyl-carrier protein E2]-N6-octanoyl-L-lysine => Enzyme N6-(dihydrolipoyl)lysine. [Lipoyl-carrier protein E2]-N6-octanoyl-L-lysine + [Fe-S] cluster scaffold protein carrying a [4Fe-4S]2+ cluster + 2 S-Adenosyl-L-methionine + 2 Reduced [2Fe-2S] ferredoxin + 8 H+ <=> Enzyme N6-(dihydrolipoyl)lysine + [Fe-S] cluster scaffold protein + 2 Hydrogen sulfide + 4 Fe2+ + 2 L-Methionine + 2 5'-Deoxyadenosine + 2 Oxidized [2Fe-2S] ferredoxin (R12423, EC 2.8.1.8). Catalysed by lipoyl synthase: lipA (HDEF_0677).
(3) From the substrate of step 1: Octanoyl-[acp] => [Glycine cleavage system H]-N6-octanoyl-L-lysine. Octanoyl-[acp] + Glycine cleavage system H <=> [Glycine cleavage system H]-N6-octanoyl-L-lysine + Acyl-carrier protein (R12428, EC 2.3.1.181). Catalysed by lipoyl(octanoyl) transferase: lipB.
(4) [Glycine cleavage system H]-N6-octanoyl-L-lysine => Dihydrolipoylprotein. [Glycine cleavage system H]-N6-octanoyl-L-lysine + [Fe-S] cluster scaffold protein carrying a [4Fe-4S]2+ cluster + 2 S-Adenosyl-L-methionine + 2 Reduced [2Fe-2S] ferredoxin + 8 H+ <=> Dihydrolipoylprotein + [Fe-S] cluster scaffold protein + 2 Hydrogen sulfide + 4 Fe2+ + 2 L-Methionine + 2 5'-Deoxyadenosine + 2 Oxidized [2Fe-2S] ferredoxin (R12424, EC 2.8.1.8). Catalysed by lipoyl synthase: lipA.

Glutathione biosynthesis, glutamate => glutathione (module M00118, complete in this genome):
(1) L-Glutamate => gamma-L-Glutamyl-L-cysteine. ATP + L-Glutamate + L-Cysteine <=> ADP + Orthophosphate + gamma-L-Glutamyl-L-cysteine (R00894, EC 6.3.2.2). Catalysed by glutamate---cysteine ligase: gshA (HDEF_2331).
(2) gamma-L-Glutamyl-L-cysteine => Glutathione. ATP + gamma-L-Glutamyl-L-cysteine + Glycine <=> ADP + Orthophosphate + Glutathione (R00497, EC 6.3.2.3). Catalysed by glutathione synthase: gshB (HDEF_0603).

Heme biosynthesis, plants and bacteria, glutamate => heme (module M00121, partly present):
(1) L-Glutamate => L-Glutamyl-tRNA(Glu). tRNA(Glu) + L-Glutamate + ATP <=> L-Glutamyl-tRNA(Glu) + Diphosphate + AMP (R05578, EC 6.1.1.17). Catalysed by glutamyl-tRNA synthetase: gltX (HDEF_0366).
(2) L-Glutamyl-tRNA(Glu) => (S)-4-Amino-5-oxopentanoate. Reaction R04109. No gene is listed for this step.
(3) (S)-4-Amino-5-oxopentanoate => 5-Aminolevulinate. 5-Aminolevulinate <=> (S)-4-Amino-5-oxopentanoate (R02272, EC 5.4.3.8). Catalysed by glutamate-1-semialdehyde 2,1-aminomutase: hemL (HDEF_1725).
(4) 5-Aminolevulinate => Porphobilinogen. 2 5-Aminolevulinate <=> Porphobilinogen + 2 H2O (R00036, EC 4.2.1.24). Catalysed by porphobilinogen synthase: hemB (HDEF_2111).
(5) Porphobilinogen => Hydroxymethylbilane. 4 Porphobilinogen + H2O <=> Hydroxymethylbilane + 4 Ammonia (R00084, EC 2.5.1.61). Catalysed by hydroxymethylbilane synthase: hemC (HDEF_0703).
(6) Hydroxymethylbilane => Uroporphyrinogen III. Hydroxymethylbilane <=> Uroporphyrinogen III + H2O (R03165, EC 4.2.1.75). Catalysed by uroporphyrinogen-III synthase: hemD (HDEF_0704).
(7) Uroporphyrinogen III => Coproporphyrinogen III. Uroporphyrinogen III <=> Coproporphyrinogen III + 4 CO2 (R03197, EC 4.1.1.37). Catalysed by uroporphyrinogen decarboxylase: hemE (HDEF_2274).
(8) Coproporphyrinogen III => Protoporphyrinogen IX. Coproporphyrinogen III + Oxygen <=> Protoporphyrinogen IX + 2 CO2 + 2 H2O (R03220, EC 1.3.3.3). Catalysed by coproporphyrinogen III oxidase: hemF (HDEF_1258).
(9) Protoporphyrinogen IX => Protoporphyrin. Protoporphyrinogen IX + 3 Quinone <=> Protoporphyrin + 3 Hydroquinone (R09489, EC 1.3.5.3). Catalysed by menaquinone-dependent protoporphyrinogen oxidase: hemG (HDEF_1765).
(10) Protoporphyrin => Heme. Protoporphyrin + Fe2+ <=> Heme + 2 H+ (R00310, EC 4.98.1.1). Catalysed by protoporphyrin/coproporphyrin ferrochelatase: hemH (HDEF_0207).

Riboflavin biosynthesis, plants and bacteria, GTP => riboflavin/FMN/FAD (module M00125, partly present):
(1) GTP => 2,5-Diamino-6-(5-phospho-D-ribosylamino)pyrimidin-4(3H)-one. GTP + 4 H2O <=> Formate + 2,5-Diamino-6-(5-phospho-D-ribosylamino)pyrimidin-4(3H)-one + 2 Orthophosphate (R00425, EC 3.5.4.25). Catalysed by GTP cyclohydrolase II: ribA (HDEF_0118).
(2) 2,5-Diamino-6-(5-phospho-D-ribosylamino)pyrimidin-4(3H)-one => 5-Amino-6-(5'-phosphoribosylamino)uracil. 2,5-Diamino-6-(5-phospho-D-ribosylamino)pyrimidin-4(3H)-one + H2O <=> 5-Amino-6-(5'-phosphoribosylamino)uracil + Ammonia (R03459, EC 3.5.4.26). Catalysed by diaminohydroxyphosphoribosylaminopyrimidine deaminase / 5-amino-6-(5-phosphoribosylamino)uracil reductase: ribD (HDEF_0030).
(3) 5-Amino-6-(5'-phosphoribosylamino)uracil => 5-Amino-6-(5'-phospho-D-ribitylamino)uracil. 5-Amino-6-(5'-phospho-D-ribitylamino)uracil + NADP+ <=> 5-Amino-6-(5'-phosphoribosylamino)uracil + NADPH + H+ (R03458, EC 1.1.1.193). Catalysed by diaminohydroxyphosphoribosylaminopyrimidine deaminase / 5-amino-6-(5-phosphoribosylamino)uracil reductase: ribD.
(4) 5-Amino-6-(5'-phospho-D-ribitylamino)uracil => 5-Amino-6-(1-D-ribitylamino)uracil. Reaction R07280. No gene is listed for this step.
(5) New starting compound: D-Ribulose 5-phosphate => L-3,4-Dihydroxybutan-2-one 4-phosphate. D-Ribulose 5-phosphate <=> L-3,4-Dihydroxybutan-2-one 4-phosphate + Formate (R07281, EC 4.1.99.12). Catalysed by 3,4-dihydroxy 2-butanone 4-phosphate synthase: ribB (HDEF_0105).
(6) 5-Amino-6-(1-D-ribitylamino)uracil + L-3,4-Dihydroxybutan-2-one 4-phosphate => 6,7-Dimethyl-8-(D-ribityl)lumazine. 5-Amino-6-(1-D-ribitylamino)uracil + L-3,4-Dihydroxybutan-2-one 4-phosphate <=> 6,7-Dimethyl-8-(D-ribityl)lumazine + 2 H2O + Orthophosphate (R04457, EC 2.5.1.78). Catalysed by 6,7-dimethyl-8-ribityllumazine synthase: ribE (HDEF_1930).
(7) 6,7-Dimethyl-8-(D-ribityl)lumazine => Riboflavin. 2 6,7-Dimethyl-8-(D-ribityl)lumazine <=> Riboflavin + 5-Amino-6-(1-D-ribitylamino)uracil (R00066, EC 2.5.1.9). Catalysed by riboflavin synthase: ribC (HDEF_0623).
(8) Riboflavin => FMN. ATP + Riboflavin <=> ADP + FMN (R00549, EC 2.7.1.26). Catalysed by riboflavin kinase / FMN adenylyltransferase: ribF (HDEF_0830).
(9) FMN => FAD. ATP + FMN <=> Diphosphate + FAD (R00161, EC 2.7.7.2). Catalysed by riboflavin kinase / FMN adenylyltransferase: ribF.

De novo pyrimidine biosynthesis, glutamine (+ PRPP) => UMP (module M00051, partly present):
(1) L-Glutamine => Carbamoyl phosphate. 2 ATP + L-Glutamine + HCO3- + H2O <=> 2 ADP + Orthophosphate + L-Glutamate + Carbamoyl phosphate (R00575, EC 6.3.5.5). Catalysed by carbamoyl-phosphate synthase large subunit: carB (HDEF_0108); carbamoyl-phosphate synthase small subunit: carA (HDEF_0107).
(2) Carbamoyl phosphate => N-Carbamoyl-L-aspartate. Carbamoyl phosphate + L-Aspartate <=> Orthophosphate + N-Carbamoyl-L-aspartate (R01397, EC 2.1.3.2). Catalysed by aspartate carbamoyltransferase catalytic subunit: pyrB (HDEF_1941).
(3) N-Carbamoyl-L-aspartate => (S)-Dihydroorotate. (S)-Dihydroorotate + H2O <=> N-Carbamoyl-L-aspartate (R01993, EC 3.5.2.3). Catalysed by dihydroorotase: pyrC (HDEF_0353).
(4) (S)-Dihydroorotate => Orotate. (S)-Dihydroorotate + Quinone <=> Orotate + Hydroquinone (R01868, EC 1.3.5.2). Catalysed by dihydroorotate dehydrogenase: pyrD (HDEF_0655).
(5) Orotate + 5-Phospho-alpha-D-ribose 1-diphosphate => Orotidine 5'-phosphate. Orotidine 5'-phosphate + Diphosphate <=> Orotate + 5-Phospho-alpha-D-ribose 1-diphosphate (R01870, EC 2.4.2.10). Catalysed by orotate phosphoribosyltransferase: pyrE (HDEF_0508).
(6) Orotidine 5'-phosphate => UMP. Orotidine 5'-phosphate <=> UMP + CO2 (R00965, EC 4.1.1.23). Catalysed by orotidine-5'-phosphate decarboxylase: pyrF (HDEF_0114).

Pyridoxal phosphate biosynthesis, erythrose-4P => pyridoxal-P (module M00124, partly present):
(1) D-Erythrose 4-phosphate <=> 4-Phospho-D-erythronate. Reaction R01825. No gene is listed for this step.
(2) 4-Phospho-D-erythronate <=> 2-Oxo-3-hydroxy-4-phosphobutanoate. 4-Phospho-D-erythronate + NAD+ <=> 2-Oxo-3-hydroxy-4-phosphobutanoate + NADH + H+ (R04210, EC 1.1.1.290). Catalysed by erythronate-4-phosphate dehydrogenase: pdxB (HDEF_0780).
(3) 2-Oxo-3-hydroxy-4-phosphobutanoate <=> O-Phospho-4-hydroxy-L-threonine. O-Phospho-4-hydroxy-L-threonine + 2-Oxoglutarate <=> 2-Oxo-3-hydroxy-4-phosphobutanoate + L-Glutamate (R05085, EC 2.6.1.52). Catalysed by phosphoserine aminotransferase: serC (HDEF_0290).
(4) O-Phospho-4-hydroxy-L-threonine => 2-Amino-3-oxo-4-phosphonooxybutyrate. O-Phospho-4-hydroxy-L-threonine + NAD+ <=> 2-Amino-3-oxo-4-phosphonooxybutyrate + NADH + H+ (R05681, EC 1.1.1.262). Catalysed by 4-hydroxythreonine-4-phosphate dehydrogenase: pdxA (HDEF_0776).
(5) 2-Amino-3-oxo-4-phosphonooxybutyrate => 3-Amino-2-oxopropyl phosphate. 2-Amino-3-oxo-4-phosphonooxybutyrate <=> 3-Amino-2-oxopropyl phosphate + CO2 (R07406, EC 1.1.1.262). Catalysed by 4-hydroxythreonine-4-phosphate dehydrogenase: pdxA.
(6) 3-Amino-2-oxopropyl phosphate => Pyridoxine phosphate. 3-Amino-2-oxopropyl phosphate + 1-Deoxy-D-xylulose 5-phosphate <=> Pyridoxine phosphate + Orthophosphate + 2 H2O (R05838, EC 2.6.99.2). Catalysed by pyridoxine 5-phosphate synthase: pdxJ (HDEF_2293).
(7) Pyridoxine phosphate => Pyridoxal phosphate. Pyridoxine phosphate + Oxygen <=> Hydrogen peroxide + Pyridoxal phosphate (R00278, EC 1.4.3.5). Catalysed by pyridoxamine 5'-phosphate oxidase: pdxH (HDEF_0670).

C1-unit interconversion, prokaryotes (module M00140, partly present):
(1) Tetrahydrofolate => 5,10-Methylenetetrahydrofolate. 5,10-Methylenetetrahydrofolate + Glycine + H2O <=> Tetrahydrofolate + L-Serine (R00945, EC 2.1.2.1). Catalysed by glycine hydroxymethyltransferase: glyA (HDEF_0160).
(2) 5,10-Methylenetetrahydrofolate <=> 5,10-Methenyltetrahydrofolate. 5,10-Methylenetetrahydrofolate + NADP+ <=> 5,10-Methenyltetrahydrofolate + NADPH (R01220, EC 1.5.1.5). Catalysed by methylenetetrahydrofolate dehydrogenase (NADP+) / methenyltetrahydrofolate cyclohydrolase: folD (HDEF_1897).
(3) 5,10-Methenyltetrahydrofolate <=> 10-Formyltetrahydrofolate. 5,10-Methenyltetrahydrofolate + H2O <=> 10-Formyltetrahydrofolate + H+ (R01655, EC 3.5.4.9). Catalysed by methylenetetrahydrofolate dehydrogenase (NADP+) / methenyltetrahydrofolate cyclohydrolase: folD.
(4) 10-Formyltetrahydrofolate => Tetrahydrofolate. Reaction R00943. No gene is listed for this step.

Further reactions:
- Uroporphyrinogen III => Precorrin 2. 2 S-Adenosyl-L-methionine + Uroporphyrinogen III <=> 2 S-Adenosyl-L-homocysteine + Precorrin 2 (R03194, EC 2.1.1.107). Catalysed by uroporphyrin-III C-methyltransferase: hemX (HDEF_0705).
- Thiamin monophosphate => Thiamin diphosphate. ATP + Thiamin monophosphate <=> ADP + Thiamin diphosphate (R00617, EC 2.7.4.16). Catalysed by thiamine-monophosphate kinase: thiL (HDEF_1928).
- Demethylmenaquinol => Menaquinol. Demethylmenaquinol + S-Adenosyl-L-methionine <=> Menaquinol + S-Adenosyl-L-homocysteine (R09736, EC 2.1.1.163). Catalysed by demethylmenaquinone methyltransferase / 2-methoxy-6-polyprenyl-1,4-benzoquinol methylase: ubiE.
- Coproporphyrin III => Fe-coproporphyrin III. Fe-coproporphyrin III + 2 H+ <=> Coproporphyrin III + Fe2+ (R11329, EC 4.99.1.9). Catalysed by protoporphyrin/coproporphyrin ferrochelatase: hemH.
- D-Fructose 6-phosphate => D-Mannose 6-phosphate. D-Mannose 6-phosphate <=> D-Fructose 6-phosphate (R00772, EC 5.3.1.8). Catalysed by mannose-6-phosphate isomerase: manA (HDEF_0487).
- 7,8-Dihydroneopterin => 6-(Hydroxymethyl)-7,8-dihydropterin. 7,8-Dihydroneopterin <=> Glycolaldehyde + 6-(Hydroxymethyl)-7,8-dihydropterin (R03504, EC 4.1.2.25). Catalysed by 7,8-dihydroneopterin aldolase/epimerase/oxygenase: folB (HDEF_0467).
- 6-(Hydroxymethyl)-7,8-dihydropterin => Dihydropteroate. 6-(Hydroxymethyl)-7,8-dihydropterin + 4-Aminobenzoate <=> Dihydropteroate + H2O (R03066, EC 2.5.1.15). Catalysed by dihydropteroate synthase: folP (HDEF_1963).
- 6-Hydroxymethyl-7,8-dihydropterin diphosphate => Dihydropteroate. 6-Hydroxymethyl-7,8-dihydropterin diphosphate + 4-Aminobenzoate <=> Diphosphate + Dihydropteroate (R03067, EC 2.5.1.15). Catalysed by dihydropteroate synthase: folP.
- Dihydropteroate => Dihydrofolate. ATP + Dihydropteroate + L-Glutamate <=> ADP + Orthophosphate + Dihydrofolate (R02237, EC 6.3.2.12, 6.3.2.17). Catalysed by dihydrofolate synthase / folylpolyglutamate synthase: folC (HDEF_0785).
- Dihydrofolate <=> Tetrahydrofolate. Tetrahydrofolate + NAD+ <=> Dihydrofolate + NADH + H+ (R00936, EC 1.5.1.3). Catalysed by dihydrofolate reductase: folA (HDEF_1626).
- Dihydrofolate <=> Tetrahydrofolate. Tetrahydrofolate + NADP+ <=> Dihydrofolate + NADPH + H+ (R00939, EC 1.5.1.3). Catalysed by dihydrofolate reductase: folA.
- D-Glucose 1-phosphate => UDP-glucose. UTP + D-Glucose 1-phosphate <=> Diphosphate + UDP-glucose (R00289, EC 2.7.7.9). Catalysed by UTP--glucose-1-phosphate uridylyltransferase: galU (HDEF_0041).
- UDP-glucose => UDP-glucuronate. UDP-glucose + H2O + 2 NAD+ <=> UDP-glucuronate + 2 NADH + 2 H+ (R00286, EC 1.1.1.22). Catalysed by UDPglucose 6-dehydrogenase: ugd (HDEF_0538).
- 8-Amino-7-(carboxyamino)nonanoate => Dethiobiotin. 8-Amino-7-(carboxyamino)nonanoate + ATP <=> Dethiobiotin + ADP + Orthophosphate (R12934, EC 6.3.3.3). Catalysed by dethiobiotin synthetase: bioD.
- Chorismate => 4-Amino-4-deoxychorismate. Chorismate + L-Glutamine <=> 4-Amino-4-deoxychorismate + L-Glutamate (R01716, EC 2.6.1.85). Catalysed by para-aminobenzoate synthetase component II: pabA (HDEF_0822); para-aminobenzoate synthetase component I: pabB (HDEF_0339).
- Heme => Heme O. Heme + H2O + trans,trans-Farnesyl diphosphate <=> Heme O + Diphosphate (R07411, EC 2.5.1.141). Catalysed by heme o synthase: cyoE (HDEF_0066).
- GTP => 7,8-Dihydroneopterin 3'-triphosphate. GTP + H2O <=> 7,8-Dihydroneopterin 3'-triphosphate + Formate (R00424, EC 3.5.4.16). Catalysed by GTP cyclohydrolase IA: folE (HDEF_0402).
- 7,8-Dihydroneopterin 3'-triphosphate => 6-Pyruvoyltetrahydropterin. 7,8-Dihydroneopterin 3'-triphosphate <=> 6-Pyruvoyltetrahydropterin + Triphosphate (R04286, EC 4.2.3.12). Catalysed by 6-pyruvoyltetrahydropterin/6-carboxytetrahydropterin synthase: sscR (HDEF_1717).
- NAD+ => NADP+. ATP + NAD+ <=> ADP + NADP+ (R00104, EC 2.7.1.23). Catalysed by NAD+ kinase: nadK (HDEF_1755).
- Dihydrofolate <=> Folate. Dihydrofolate + NAD+ <=> Folate + NADH + H+ (R02235, EC 1.5.1.3). Catalysed by dihydrofolate reductase: folA.
- Folate => Tetrahydrofolate. Tetrahydrofolate + 2 NAD+ <=> Folate + 2 NADH + 2 H+ (R00937, EC 1.5.1.3). Catalysed by dihydrofolate reductase: folA.
- Tetrahydrofolate <=> THF-L-glutamate. ATP + Tetrahydrofolate + L-Glutamate <=> ADP + Orthophosphate + THF-L-glutamate (R00942, EC 6.3.2.17). Catalysed by dihydrofolate synthase / folylpolyglutamate synthase: folC.
- Folate => Tetrahydrofolate. Tetrahydrofolate + 2 NADP+ <=> Folate + 2 NADPH + 2 H+ (R00940, EC 1.5.1.3). Catalysed by dihydrofolate reductase: folA.
- Dihydrofolate <=> Folate. Dihydrofolate + NADP+ <=> Folate + NADPH + H+ (R02236, EC 1.5.1.3). Catalysed by dihydrofolate reductase: folA.
- Enzyme N6-(dihydrolipoyl)lysine <=> Enzyme N6-(lipoyl)lysine. Enzyme N6-(dihydrolipoyl)lysine + NAD+ <=> Enzyme N6-(lipoyl)lysine + NADH + H+ (R07618, EC 1.8.1.4). Catalysed by dihydrolipoyl dehydrogenase: lpd_2 (HDEF_2042).
- L-Methionine => S-Adenosyl-L-methionine. Orthophosphate + Diphosphate + S-Adenosyl-L-methionine <=> ATP + L-Methionine + H2O (R00177, EC 2.5.1.6). Catalysed by S-adenosylmethionine synthetase: metK (HDEF_0506).
- L-Cysteine => [Enzyme]-S-sulfanylcysteine. [Enzyme]-cysteine + L-Cysteine <=> [Enzyme]-S-sulfanylcysteine + L-Alanine (R07460, EC 2.8.1.7). Catalysed by cysteine desulfurase: iscS (HDEF_0542).
- 7,8-Dihydrobiopterin => Tetrahydrobiopterin. Tetrahydrobiopterin + NADP+ <=> 7,8-Dihydrobiopterin + NADPH + H+ (R11765, EC 1.5.1.3). Catalysed by dihydrofolate reductase: folA.
- THF-polyglutamate <=> THF-polyglutamate. ATP + THF-polyglutamate(n) + L-Glutamate <=> ADP + Orthophosphate + THF-polyglutamate(n+1) (R04241, EC 6.3.2.17). Catalysed by dihydrofolate synthase / folylpolyglutamate synthase: folC.

Other genes on the map:
- folK (HDEF_1622): 2-amino-4-hydroxy-6-hydroxymethyldihyropteridine pyrophosphokinase [K00950; EC 2.7.6.3]

Modules complete in this genome:
- Adenine ribonucleotide biosynthesis, IMP => ADP,ATP (M00049)
- Pyrimidine ribonucleotide biosynthesis, UMP => UDP/UTP,CDP/CTP (M00052)
- NAD biosynthesis, aspartate => quinolinate => NAD (M00115)
- Ubiquinone biosynthesis, prokaryotes, chorismate (+ polyprenyl-PP) => ubiquinol (M00117)
- Glutathione biosynthesis, glutamate => glutathione (M00118)
- Coenzyme A biosynthesis, pantothenate => CoA (M00120)
- Biotin biosynthesis, pimeloyl-ACP/CoA => biotin (M00123)
- Pimeloyl-ACP biosynthesis, BioC-BioH pathway, malonyl-ACP => pimeloyl-ACP (M00572)
- Lipoic acid biosynthesis, plants and bacteria, octanoyl-ACP => dihydrolipoyl-E2/H (M00881)
